Ubiquinone and other terpenoid-quinone biosynthesis in Limosilactobacillus reuteri
Subsystem of Lactobacillus reuteri strain 601g (Tjmoutinho/Lactobacillus), a genome-scale metabolic model of Limosilactobacillus reuteri. It holds 13 reactions and 9 genes.
The model file names no subsystems; reactions are grouped by the subsystem or pathway that their identifiers have in BiGG, VMH, KEGG or MetaCyc, so a group may be only a fragment of its pathway.

1. L-Tyrosine:2-oxoglutarate aminotransferase, EC 2.6.1.1, 2.6.1.5, 2.6.1.57
   2-Oxoglutarate + L-Tyrosine <-> L-Glutamate + p-hydroxyphenylpyruvate  (cytosol)
   Genes: 1598_._320_._peg_._809

2. Chorismate hydroxymutase, EC 5.4.4.2, 5.4.99.6
   Chorismate <-> Isochorismate  (cytosol)
   Genes: 1598_._320_._peg_._2135 or 1598_._320_._peg_._2135 or 1598_._320_._peg_._2135

3. 2-succinyl-5-enolpyruvyl-6-hydroxy-3-cyclohexene-1-carboxylate synthase, EC 2.2.1.9
   2-Oxoglutarate + H+ + Isochorismate -> CO2 + 2-Succinyl-5-enolpyruvyl-6-hydroxy-3-cyclohexene-1-carboxylate  (cytosol)
   Genes: 1598_._320_._peg_._2134

4. 2-succinyl-6-hydroxy-2,4-cyclohexadiene-1-carboxylate synthase, EC 4.2.99.20
   2-Succinyl-5-enolpyruvyl-6-hydroxy-3-cyclohexene-1-carboxylate -> Pyruvate + SHCHC  (cytosol)
   Genes: 1598_._320_._peg_._2133

5. (1R,6R)-6-hydroxy-2-succinylcyclohexa-2,4-diene-1-carboxylate hydrolyase (2-succinylbenzoate-forming), EC 4.2.1.113
   SHCHC -> H2O + Succinylbenzoate  (cytosol)
   Genes: 1598_._320_._peg_._2001 or 1598_._320_._peg_._2129 or 1598_._320_._peg_._488

6. O-Succinylbenzoate:CoA ligase (AMP-forming), EC 6.2.1.26
   ATP + CoA + Succinylbenzoate -> PPi + AMP + H+ + Succinylbenzoyl-CoA  (cytosol)
   Genes: 1598_._320_._peg_._1564

7. 4-(2-carboxyphenyl)-4-oxobutanoyl-CoA dehydratase (cyclizing), EC 4.1.3.36
   H+ + Succinylbenzoyl-CoA -> H2O + 1,4-Dihydroxy-2-naphthoyl-CoA  (cytosol)
   Genes: 1598_._320_._peg_._1563

8. rxn03397_c, EC 2.1.1.201
   S-Adenosyl-L-methionine + 2-Octaprenyl-6-methoxy-1,4-benzoquinone -> S-Adenosyl-homocysteine + H+ + 2-Octaprenyl-3-methyl-6-methoxy-1,4-benzoquinone  (cytosol)

9. 2-Octaprenyl-3-methyl-6-methoxy-1,4-benzoquinone ,NADPH2:oxygen oxidoreductase, EC 1.14.13.-
   NADPH + O2 + H+ + 2-Octaprenyl-3-methyl-6-methoxy-1,4-benzoquinone -> H2O + NADP + 2-Octaprenyl-3-methyl-5-hydroxy-6-methoxy-1,4-benzoquinone  (cytosol)

10. 3-demethylubiquinone-9 3-o-methyltransferase, EC 2.1.1.64
   S-Adenosyl-L-methionine + 2-Octaprenyl-3-methyl-5-hydroxy-6-methoxy-1,4-benzoquinone -> S-Adenosyl-homocysteine + H+ + Ubiquinone-8  (cytosol)

11. all-trans-octaprenyl-diphosphate:4-hydroxybenzoate 3-octaprenyltransferase, EC 2.5.1.-, 2.5.1.39
   4-Hydroxybenzoate + Farnesylfarnesylgeraniol -> PPi + H+ + 3-Octaprenyl-4-hydroxybenzoate  (cytosol)

12. 3-octaprenyl-4-hydroxybenzoate carboxy-lyase, EC 4.1.1.-
   H+ + 3-Octaprenyl-4-hydroxybenzoate -> CO2 + 2-Octaprenylphenol  (cytosol)

13. S-adenosyl-L-methionine:3-(all-trans-octaprenyl)benzene-1,2-diol 2-O-methyltransferase, EC 2.1.1.222
   S-Adenosyl-L-methionine + 2-Octaprenyl-6-hydroxyphenol -> S-Adenosyl-homocysteine + H+ + 2-Octaprenyl-6-methoxyphenol  (cytosol)

Genes: 1598_._320_._peg_._2133, 1598_._320_._peg_._809, 1598_._320_._peg_._2134, 1598_._320_._peg_._1563, 1598_._320_._peg_._1564, 1598_._320_._peg_._2135, 1598_._320_._peg_._2001, 1598_._320_._peg_._2129, 1598_._320_._peg_._488